Pentose and glucuronate interconversions in Lacticaseibacillus rhamnosus
Subsystem of Lactobacillus rhamnosus strain P4 (Tjmoutinho/Lactobacillus), a genome-scale metabolic model of Lacticaseibacillus rhamnosus. It holds 16 reactions and 17 genes.
The model file names no subsystems; reactions are grouped by the subsystem or pathway that their identifiers have in BiGG, VMH, KEGG or MetaCyc, so a group may be only a fragment of its pathway.

1. L-ribulose-5-phosphate 4-epimerase, EC 5.1.3.4
   L-ribulose-5-phosphate ⇌ D-Xylulose5-phosphate  (cytosol)
   Genes: 47715_._330_._peg_._2007

2. ATP:D-xylulose 5-phosphotransferase, EC 2.7.1.17
   ATP + D-Lyxulose ⇌ ADP + H+ + D-Xylulose5-phosphate  (cytosol)
   Genes: 47715_._330_._peg_._2068 or 47715_._330_._peg_._740

3. ATP:D-ribulose 5-phosphotransferase, EC 2.7.1.16, 2.7.1.47
   ATP + D-Ribulose ⇌ ADP + H+ + D-Ribulose5-phosphate  (cytosol)
   Genes: 47715_._330_._peg_._3017

4. D-xylose aldose-ketose-isomerase, EC 5.3.1.5
   Xylose ⇌ D-Lyxulose  (cytosol)
   Genes: 47715_._330_._peg_._1060

5. UTP:alpha-D-glucose-1-phosphate uridylyltransferase, EC 2.7.7.9
   UTP + Glucose-1-phosphate ⇌ PPi + UDP-glucose  (cytosol)
   Genes: 47715_._330_._peg_._1031

6. ATP:3-dehydro-L-gulonate 6-phosphotransferase, EC 2.7.1.53
   ATP + 3-Dehydro-L-gulonate ⇌ ADP + H+ + 3-keto-L-gulonate-6-phosphate  (cytosol)
   Genes: 47715_._330_._peg_._2980

7. D-Galacturonate aldose-ketose-isomerase, EC 5.3.1.12
   D-Galacturonate ⇌ D-Tagaturonate  (cytosol)
   Genes: 47715_._330_._peg_._1644

8. ATP:L-xylulose 1-phosphotransferase, EC 2.7.1.5
   ATP + L-Lyxulose ⇌ ADP + H+ + L-Xylulose 1-phosphate  (cytosol)
   Genes: (47715_._330_._peg_._929 or 47715_._330_._peg_._934) or 47715_._330_._peg_._2980

9. L-xylulose 1-phosphate glycolaldehyde-lyase (glycerone-phosphate-forming), EC 4.1.2.19
   L-Xylulose 1-phosphate ⇌ Glycerone-phosphate + Glycolaldehyde  (cytosol)
   Genes: 47715_._330_._peg_._894

10. L-ribulose-5-phosphate 3-epimerase, EC 5.-.-.-, 5.1.3.1, 5.1.3.22
   L-ribulose-5-phosphate ⇌ L-Xylulose 5-phosphate  (cytosol)
   Genes: 47715_._330_._peg_._121 or 47715_._330_._peg_._2294

11. ATP:L-xylulose 5-phosphotransferase, EC 2.7.1.53
   ATP + L-Lyxulose ⇌ ADP + H+ + L-Xylulose 5-phosphate  (cytosol)
   Genes: 47715_._330_._peg_._2980

12. D-Mannonate:NAD+ 5-oxidoreductase, EC 1.1.1.57
   NAD + D-Mannonate ⇌ NADH + H+ + D-Fructuronate  (cytosol)
   Genes: 47715_._330_._peg_._1646

13. D-glucuronate aldose-ketose-isomerase, EC 5.3.1.12
   Glucuronate ⇌ D-Fructuronate  (cytosol)
   Genes: 47715_._330_._peg_._1644

14. L-Arabitol:NADP+ 1-oxidoreductase, EC 1.1.1.21
   NADP + L-Lyxitol ⇌ NADPH + H+ + L-Arabinose  (cytosol)
   Genes: 47715_._330_._peg_._329

15. L-Arabinose aldose-ketose-isomerase, EC 5.3.1.4
   L-Arabinose ⇌ L-Ribulose  (cytosol)
   Genes: 47715_._330_._peg_._1673

16. D-mannonate hydro-lyase, EC 4.2.1.8
   D-Mannonate → H2O + 2-keto-3-deoxygluconate  (cytosol)
   Genes: 47715_._330_._peg_._1645